One subsystem of ecModel (SysBioChalmers/EnzymeConstrained_humanModels), a genome-scale metabolic model of Homo sapiens: 8 reactions and 3 genes.

1. (No1)
   ATP [cytosol] + lipoic acid [cytosol] + 1.4172e-07 prot_Q9Y234 [extracellular] → lipoyl-AMP [cytosol] + PPi [cytosol]
   Genes: LIPT1

2. (No1)
   apoA1 [cytosol] + lipoyl-AMP [cytosol] + 1.4172e-07 prot_Q9Y234 [extracellular] → N6-(lipoyl)lysine [cytosol] + AMP [cytosol]
   Genes: LIPT1

3. (arm)
   2 H+ + octanoyl-[ACP] + 2 PAPS + 2 SAM → pmet_HMR_6400  (cytosol)
   Genes: LIAS or LIPT2

4. (No1)
   pmet_HMR_6400 [cytosol] + 1.213e-06 prot_O43766 [extracellular] → 2 5-deoxyadenosine [cytosol] + lipoyl-[ACP] [cytosol] + 2 methionine [cytosol] + 2 PAP [cytosol]
   Genes: LIAS

5. (No1)
   apoA1 [cytosol] + lipoyl-[ACP] [cytosol] + 0.0013889 prot_A6NK58 [extracellular] → [ACP] [cytosol] + N6-(lipoyl)lysine [cytosol]
   Genes: LIPT2

6. (No2)
   pmet_HMR_6400 [cytosol] + 0.0013889 prot_A6NK58 [extracellular] → 2 5-deoxyadenosine [cytosol] + lipoyl-[ACP] [cytosol] + 2 methionine [cytosol] + 2 PAP [cytosol]
   Genes: LIPT2

7. (No1)
   apoA1 [cytosol] + octanoyl-[ACP] [cytosol] + 0.0013889 prot_A6NK58 [extracellular] → [ACP] [cytosol] + N6-(octanoyl)lysine [cytosol]
   Genes: LIPT2

8. (No1)
   N6-(octanoyl)lysine [cytosol] + 2 H+ [cytosol] + 2 PAPS [cytosol] + 2 SAM [cytosol] + 1.213e-06 prot_O43766 [extracellular] → N6-(lipoyl)lysine [cytosol] + 2 5-deoxyadenosine [cytosol] + 2 methionine [cytosol] + 2 PAP [cytosol]
   Genes: LIAS

Subsystem: Lipoic acid metabolism